Path2Models BMID000000141182: Glycosaminoglycan degradation
Organism: Sphaerochaeta pleomorpha (strain ATCC BAA-1885 / DSM 22778 / Grapes)
2 reactions and 2 genes.
The model assigns no subsystems; reactions are grouped by the KEGG pathway of their KEGG reaction, so a group may be only a fragment of its pathway. Arrows are two-way because the pipeline did not curate directions.

1. R07809_c (MNXR17571_i), EC 3.2.1.52
   H2O + MNXM9280 <-> N-acetyl-D-galactosamine + MNXM9325  (intracellular)
   Genes: SpiGrapes_0667 or SpiGrapes_3246

2. R07810_c (MNXR17572_i), EC 3.2.1.52
   H2O + MNXM7904 <-> N-acetyl-D-galactosamine + MNXM9325  (intracellular)
   Genes: SpiGrapes_0667 or SpiGrapes_3246

Genes: SpiGrapes_0667, SpiGrapes_3246